streptorubin B biosynthesis in an organism or community that the file does not name
Subsystem of Cecum.out.p_ctg.gfa.seq.fa.len.linear.fa.bin.762 (ParkinsonLab/ChickenGIT_modeling), a genome-scale metabolic model of an organism or community that the file does not name. It holds 47 reactions and 5 genes.

reaction | equation | compartment | EC | gene rule | PMID
rxn05324_c0: Dodecanoyl-[acyl-carrier protein]:malonyl-CoA C-acyltransferase(decarboxylating, oxoacyl- and enoyl-reducing) | H+ + NADH + (2E)-Dodecenoyl-[acp] => NAD + Dodecanoyl-ACP | cytosol | 2.3.1.85, 2.3.1.86 | sequence_2_485817_487370 or sequence_2_850500_851165 or sequence_2_856908_857672 | -
rxn05345_c0: dodecanoyl-[acyl-carrier-protein]:malonyl-[acyl-carrier-protein] C-acyltransferase (decarboxylating) | H+ + Dodecanoyl-ACP + Malonyl-acyl-carrierprotein- => CO2 + 3-oxotetradecanoyl-acp + ACP | cytosol | 2.3.1.179, 2.3.1.41 | sequence_2_485817_487370 or sequence_2_848265_849179 or sequence_2_850500_851165 or sequence_2_851196_852434 | -
rxn05349_c0: acetyl-CoA:[acyl-carrier-protein] S-acetyltransferase | Acetyl-CoA + ACP <=> CoA + Acetyl-ACP | cytosol | 2.3.1.85, 2.3.1.86 | sequence_2_485817_487370 or sequence_2_848265_849179 or sequence_2_850500_851165 | -
rxn05347_c0: Acyl-[acyl-carrier-protein]:malonyl-[acyl-carrier-protein] C-acyltransferase (decarboxylating) | H+ + Malonyl-acyl-carrierprotein- + Acetyl-ACP => CO2 + Acetoacetyl-ACP + ACP | cytosol | 2.3.1.179, 2.3.1.41 | sequence_2_485817_487370 or sequence_2_848265_849179 or sequence_2_850500_851165 or sequence_2_851196_852434 | -
rxn05329_c0: (3R)-3-Hydroxybutanoyl-[acyl-carrier-protein] hydro-lyase | (R)-3-Hydroxybutanoyl-[acyl-carrier protein] => H2O + But-2-enoyl-[acyl-carrier protein] | cytosol | 4.2.1.59, 4.2.1.58, 4.2.1.60, 4.2.1.61 | - | -
rxn05322_c0: Butyryl-[acyl-carrier protein]:malonyl-CoA C-acyltransferase(decarboxylating, oxoacyl- and enoyl-reducing) | H+ + NADH + But-2-enoyl-[acyl-carrier protein] => NAD + Butyryl-ACP | cytosol | 2.3.1.85, 2.3.1.86 | sequence_2_485817_487370 or sequence_2_850500_851165 or sequence_2_856908_857672 | -
rxn05346_c0: butyryl-[acyl-carrier protein]:malonyl-[acyl-carrier-protein] C-acyltransferase (decarboxylating) | H+ + Butyryl-ACP + Malonyl-acyl-carrierprotein- => CO2 + 3-Oxohexanoyl-[acp] + ACP | cytosol | 2.3.1.179, 2.3.1.41 | sequence_2_485817_487370 or sequence_2_848265_849179 or sequence_2_850500_851165 or sequence_2_851196_852434 | -
rxn07981_c0: 3-hydroxyacyl-[acyl-carrier-protein] dehydratase (n-C4:0) | (R)-3-Hydroxyacyl-[acyl-carrier protein] <=> H2O + But-2-enoyl-[acyl-carrier protein] | cytosol | 4.2.1.59, 4.2.1.58, 4.2.1.60, 4.2.1.61 | - | -
rxn05330_c0: (3R)-3-Hydroxybutanoyl-[acyl-carrier-protein] hydro-lyase | D-3-Hydroxyhexanoyl-[acp] <=> H2O + (2E)-Hexenoyl-[acp] | cytosol | 2.3.1.85, 2.3.1.86 | sequence_2_485817_487370 or sequence_2_850500_851165 | -
rxn05326_c0: Hexanoyl-[acyl-carrier protein]:malonyl-CoA C-acyltransferase(decarboxylating, oxoacyl- and enoyl-reducing) | H+ + NADH + (2E)-Hexenoyl-[acp] => NAD + Hexanoyl-ACP | cytosol | 2.3.1.85, 2.3.1.86 | sequence_2_485817_487370 or sequence_2_850500_851165 or sequence_2_856908_857672 | -
rxn05350_c0: hexanoyl-[acyl-carrier protein]:malonyl-[acyl-carrier-protein] C-acyltransferase (decarboxylating) | H+ + Hexanoyl-ACP + Malonyl-acyl-carrierprotein- => CO2 + 3-oxooctanoyl-acp + ACP | cytosol | 2.3.1.179, 2.3.1.41 | sequence_2_485817_487370 or sequence_2_848265_849179 or sequence_2_850500_851165 or sequence_2_851196_852434 | -
rxn05332_c0: (3R)-3-Hydroxypalmitoyl-[acyl-carrier-protein] hydro-lyase | R-3-hydroxypalmitoyl-acyl-carrierprotein- <=> H2O + (2E)-Hexadecenoyl-[acp] | cytosol | 2.3.1.85, 2.3.1.86 | sequence_2_485817_487370 or sequence_2_850500_851165 | -
rxn05328_c0: Hexadecanoyl-[acyl-carrier protein]:malonyl-CoA C-acyltransferase(decarboxylating, oxoacyl- and enoyl-reducing) | H+ + NADH + (2E)-Hexadecenoyl-[acp] => NAD + hexadecanoyl-acp | cytosol | 2.3.1.85, 2.3.1.86 | sequence_2_485817_487370 or sequence_2_850500_851165 or sequence_2_856908_857672 | -
rxn08392_c0: trans hexadecenoyl-[acp] reductase | H+ + NADH + (2E)-Hexadecenoyl-[acp] => NAD + Palmitoyl-ACP | cytosol | 1.3.1.9 | sequence_2_856908_857672 | -
rxn08001_c0: 3-oxoacyl-[acyl-carrier-protein] synthase (n-C18:0) | H+ + Malonyl-acyl-carrierprotein- + Palmitoyl-ACP => CO2 + ACP + 3-Oxooctadecanoyl-[acyl-carrier protein] | cytosol | 2.3.1.179, 2.3.1.41 | sequence_2_851196_852434 | -
rxn05333_c0: (3R)-3-Hydroxybutanoyl-[acyl-carrier-protein] hydro-lyase | (R)-3-Hydroxydecanoyl-[acyl-carrier protein] <=> H2O + (2E)-Decenoyl-[acp] | cytosol | 2.3.1.85, 2.3.1.86 | sequence_2_485817_487370 or sequence_2_850500_851165 | -
rxn05327_c0: Decanoyl-[acyl-carrier protein]:malonyl-CoA C-acyltransferase(decarboxylating, oxoacyl- and enoyl-reducing) | H+ + NADH + (2E)-Decenoyl-[acp] => NAD + Decanoyl-ACP | cytosol | 2.3.1.85, 2.3.1.86 | sequence_2_485817_487370 or sequence_2_850500_851165 or sequence_2_856908_857672 | -
rxn05348_c0: Decanoyl-[acyl-carrier protein]:malonyl-[acyl-carrier-protein] C-acyltransferase (decarboxylating) | H+ + Decanoyl-ACP + Malonyl-acyl-carrierprotein- => CO2 + 3-oxododecanoyl-acp + ACP | cytosol | 2.3.1.179, 2.3.1.41 | sequence_2_485817_487370 or sequence_2_848265_849179 or sequence_2_850500_851165 or sequence_2_851196_852434 | -
rxn05334_c0: (3R)-3-Hydroxybutanoyl-[acyl-carrier-protein] hydro-lyase | (R)-3-Hydroxyoctanoyl-[acyl-carrier protein] => H2O + (2E)-Octenoyl-[acp] | cytosol | 2.3.1.85, 2.3.1.86 | sequence_2_485817_487370 or sequence_2_850500_851165 | -
rxn05325_c0: Octanoyl-[acyl-carrier protein]:malonyl-CoA C-acyltransferase(decarboxylating, oxoacyl- and enoyl-reducing) | H+ + NADH + (2E)-Octenoyl-[acp] => NAD + Octanoyl-ACP | cytosol | 2.3.1.85, 2.3.1.86 | sequence_2_485817_487370 or sequence_2_850500_851165 or sequence_2_856908_857672 | -
rxn05343_c0: Octanoyl-[acyl-carrier protein]:malonyl-[acyl-carrier-protein] C-acyltransferase (decarboxylating) | H+ + Octanoyl-ACP + Malonyl-acyl-carrierprotein- => CO2 + 3-oxodecanoyl-acp + ACP | cytosol | 2.3.1.179, 2.3.1.41 | sequence_2_485817_487370 or sequence_2_848265_849179 or sequence_2_850500_851165 or sequence_2_851196_852434 | -
rxn05335_c0: (3R)-3-Hydroxypalmitoyl-[acyl-carrier-protein] hydro-lyase | HMA <=> H2O + (2E)-Tetradecenoyl-[acp] | cytosol | 2.3.1.85, 2.3.1.86 | sequence_2_485817_487370 or sequence_2_850500_851165 | -
rxn05323_c0: Tetradecanoyl-[acyl-carrier protein]:malonyl-CoA C-acyltransferase(decarboxylating, oxoacyl- and enoyl-reducing) | H+ + NADH + (2E)-Tetradecenoyl-[acp] => NAD + Myristoyl-ACP | cytosol | 2.3.1.85, 2.3.1.86 | sequence_2_485817_487370 or sequence_2_850500_851165 or sequence_2_856908_857672 | -
rxn05344_c0: Tetradecanoyl-[acyl-carrier protein]:malonyl-[acyl-carrier-protein] C-acyltransferase (decarboxylating) | H+ + Myristoyl-ACP + Malonyl-acyl-carrierprotein- => CO2 + 3-oxohexadecanoyl-acp + ACP | cytosol | 2.3.1.179, 2.3.1.41 | sequence_2_485817_487370 or sequence_2_848265_849179 or sequence_2_850500_851165 or sequence_2_851196_852434 | -
rxn05994_c0: acyl-[acyl-carrier-protein]:NAD+ oxidoreductase | H+ + NADH + trans-2,3-Dehydroacyl-[acyl-carrier protein] => NAD + Acyl-[acyl-carrier protein] | cytosol | 1.3.1.9 | sequence_2_856908_857672 | -
rxn06698_c0: (3R)-3-Hydroxypalmitoyl-[acyl-carrier protein] hydro-lyase | R-3-hydroxypalmitoyl-acyl-carrierprotein- <=> H2O + 2-Hexadecenoyl-[acyl-carrier protein] | cytosol | 4.2.1.59, 4.2.1.58, 4.2.1.60, 4.2.1.61 | - | -
rxn07579_c0: rxn07579 | H+ + NADH + (2E)-Octadecenoyl-[acp] => NAD + Stearoyl-[acyl-carrier protein] | cytosol | 1.3.1.9 | sequence_2_856908_857672 | -
rxn07976_c0: 3-hydroxyacyl-[acyl-carrier-protein] dehydratase (n-C12:1) | (R)-3-hydroxy-cis-dodec-5-enoyl-[acyl-carrier protein] => H2O + trans-3-cis-5-dodecenoyl-[acyl-carrier protein] | cytosol | 4.2.1.59, 4.2.1.58, 4.2.1.60, 4.2.1.61 | - | -
rxn08386_c0: enoyl-[acyl-carrier-protein] reductase (NADH) (n-C12:1) | H+ + NADH + trans-3-cis-5-dodecenoyl-[acyl-carrier protein] <=> NAD + cis-dodec-5-enoyl-[acyl-carrier protein] | cytosol | 1.3.1.9 | sequence_2_856908_857672 | -
rxn07998_c0: 3-oxoacyl-[acyl-carrier-protein] synthase (n-C14:1) | H+ + Malonyl-acyl-carrierprotein- + cis-dodec-5-enoyl-[acyl-carrier protein] => CO2 + ACP + 3-oxo-cis-myristol-7-eoyl-[acyl-carrier protein] | cytosol | 2.3.1.179, 2.3.1.41 | sequence_2_851196_852434 | -
rxn07977_c0: 3-hydroxyacyl-[acyl-carrier-protein] dehydratase (n-C14:1) | (R)-3-hydroxy-cis-myristol-7-eoyl-[acyl-carrier protein] => H2O + trans-3-cis-7-myristoleoyl-[acyl-carrier protein] | cytosol | 4.2.1.59, 4.2.1.58, 4.2.1.60, 4.2.1.61 | - | -
rxn08390_c0: enoyl-[acyl-carrier-protein] reductase (NADH) (n-C14:1) | H+ + NADH + trans-3-cis-7-myristoleoyl-[acyl-carrier protein] <=> NAD + Tetradecenoyl-ACP | cytosol | 1.3.1.9 | sequence_2_856908_857672 | -
rxn08000_c0: 3-oxoacyl-[acyl-carrier-protein] synthase (n-C16:1) | H+ + Malonyl-acyl-carrierprotein- + Tetradecenoyl-ACP => CO2 + ACP + 3-oxo-cis-palm-9-eoyl-[acyl-carrier protein] | cytosol | 2.3.1.179, 2.3.1.41 | sequence_2_851196_852434 | -
rxn07978_c0: 3-hydroxyacyl-[acyl-carrier-protein] dehydratase (n-C16:1) | (R)-3-hydroxy-cis-palm-9-eoyl-[acyl-carrier protein] => H2O + trans-3-cis-9-palmitoleoyl-[acyl-carrier protein] | cytosol | 4.2.1.59, 4.2.1.58, 4.2.1.60, 4.2.1.61 | - | -
rxn08394_c0: enoyl-[acyl-carrier-protein] reductase (NADH) (n-C16:1) | H+ + NADH + trans-3-cis-9-palmitoleoyl-[acyl-carrier protein] <=> NAD + Hexadecenoyl-ACP | cytosol | 1.3.1.9 | sequence_2_856908_857672 | -
rxn08002_c0: 3-oxoacyl-[acyl-carrier-protein] synthase (n-C18:1) | H+ + Malonyl-acyl-carrierprotein- + Hexadecenoyl-ACP => CO2 + ACP + 3-oxo-cis-vacc-11-enoyl-[acyl-carrier protein] | cytosol | 2.3.1.179, 2.3.1.41 | sequence_2_851196_852434 | -
rxn07979_c0: 3-hydroxyacyl-[acyl-carrier-protein] dehydratase (n-C18:0) | R-3-Hydroxyoctadecanoyl-acyl-carrierprotein- => H2O + trans-octadec-2-enoyl-[acyl-carrier protein] | cytosol | 4.2.1.59, 4.2.1.58, 4.2.1.60, 4.2.1.61 | - | -
rxn07980_c0: 3-hydroxyacyl-[acyl-carrier-protein] dehydratase (n-C18:1) | (R)-3-hydroxy-cis-vacc-11-enoyl-[acyl-carrier protein] => H2O + trans-3-cis-11-vacceoyl-[acyl-carrier protein] | cytosol | 4.2.1.59, 4.2.1.58, 4.2.1.60, 4.2.1.61 | - | -
rxn08398_c0: enoyl-[acyl-carrier-protein] reductase (NADH) (n-C18:1) | H+ + NADH + trans-3-cis-11-vacceoyl-[acyl-carrier protein] <=> NAD + Octadecenoyl-ACP | cytosol | 1.3.1.9 | sequence_2_856908_857672 | -
rxn07997_c0: 3-oxoacyl-[acyl-carrier-protein] synthase (n-C12:1) | H+ + Malonyl-acyl-carrierprotein- + cis-dec-3-enoyl-[acyl-carrier protein] => CO2 + ACP + 3-oxo-cis-dodec-5-enoyl-[acyl-carrier protein] | cytosol | 2.3.1.179, 2.3.1.41 | sequence_2_851196_852434 | -
rxn08766_c0: beta-ketoacyl-ACP synthase (2) | H+ + Acetyl-CoA + Malonyl-acyl-carrierprotein- => CO2 + CoA + Acetoacetyl-ACP | cytosol | 2.3.1.180 | sequence_2_848265_849179 | -
rxn13667_c0: b-ketoacyl synthetase (Iso-C14:0) | 12 H+ + 8 NADPH + 4 Malonyl-acyl-carrierprotein- + Iso-C6:0 ACP => 4 H2O + 4 CO2 + 8 NADP + 4 ACP + Iso-C14:0 ACP | cytosol | 2.3.1.179, 2.3.1.41 | sequence_2_851196_852434 | -
rxn13668_c0: b-ketoacyl synthetase (Iso-C15:0) | 12 H+ + 8 NADPH + 4 Malonyl-acyl-carrierprotein- + Iso-C7:0 ACP => 4 H2O + 4 CO2 + 8 NADP + 4 ACP + iso-C15:0 ACP | cytosol | 2.3.1.179, 2.3.1.41 | sequence_2_851196_852434 | -
rxn13669_c0: b-ketoacyl synthetase (C15:0) | 15 H+ + 10 NADPH + 5 Malonyl-acyl-carrierprotein- + Fatty Acid (n-C5:0 ACP) => 5 H2O + 5 CO2 + 10 NADP + 5 ACP + pentadecanoyl-ACP (n-C15:0ACP) | cytosol | 2.3.1.179, 2.3.1.41 | sequence_2_851196_852434 | -
rxn13671_c0: b-ketoacyl synthetase (Iso-C16:0) | 15 H+ + 10 NADPH + 5 Malonyl-acyl-carrierprotein- + Iso-C6:0 ACP => 5 H2O + 5 CO2 + 10 NADP + 5 ACP + Iso-C16:0 ACP | cytosol | 2.3.1.179, 2.3.1.41 | sequence_2_851196_852434 | -
rxn13673_c0: b-ketoacyl synthetase (C17:0) | 18 H+ + 12 NADPH + 6 Malonyl-acyl-carrierprotein- + Fatty Acid (n-C5:0 ACP) => 6 H2O + 6 CO2 + 12 NADP + 6 ACP + heptadecanoyl-ACP (n-C17:0ACP) | cytosol | 2.3.1.179, 2.3.1.41 | sequence_2_851196_852434 | -
rxn27984_c0: MALONYL-ACPDECARBOX-RXN | H+ + Malonyl-acyl-carrierprotein- => CO2 + Acetyl-ACP | cytosol | 2.3.1.179, 2.3.1.41 | sequence_2_851196_852434 | -